One subsystem of iOpol_ita (iAMB-RWTH-Aachen/Opol-GSMM), a genome-scale metabolic model of an organism or community that the file does not name: 5 reactions and 4 genes.
The model file names no subsystems; reactions are grouped by the subsystem or pathway that their identifiers have in BiGG, VMH, KEGG or MetaCyc, so a group may be only a fragment of its pathway.

1. Nicotinamide N-methyltransferase, EC 2.1.1.1
   S-Adenosyl-L-methionine + Nicotinamide => S-Adenosyl-L-homocysteine + 1-Methylnicotinamide  (cytosol)
   Genes: OGAPODRAFT_85369
   Note: NOTES: PAS_chr3_1002

2. Nicotinate D-ribonucleotide synthase (ATP), EC 2.7.1.-
   ATP + Nicotinate D-ribonucleoside => ADP + H+ + Nicotinate D-ribonucleotide  (cytosol)
   Genes: OGAPODRAFT_45822
   Note: NOTES: PAS_chr4_0912

3. nucleotide phosphatase, EC 2.4.2.1
   Phosphate + Nicotinate D-ribonucleoside <=> H+ + alpha-D-Ribose 1-phosphate + Nicotinate  (cytosol)
   Genes: OGAPODRAFT_76560
   Note: NOTES: PAS_chr1-1_0132

4. nicotinamide-nucleotide adenylyltransferase, mitochondrial, EC 2.7.7.1
   H+ + ATP + Nicotinamide D-ribonucleotide => NAD+ + Diphosphate  (mitochondrion)
   Genes: OGAPODRAFT_97583
   Note: NOTES: PAS_chr1-4_0181

5. nicotinate-nucleotide adenylyltransferase, mitochondrial, EC 2.7.7.1
   H+ + ATP + Nicotinate D-ribonucleotide => Diphosphate + Deamino-NAD+  (mitochondrion)
   Genes: OGAPODRAFT_97583
   Note: NOTES: PAS_chr1-4_0181

Genes: OGAPODRAFT_85369, OGAPODRAFT_45822, OGAPODRAFT_76560, OGAPODRAFT_97583

Subsystem: NAD Metabolism